Cardiolipin Biosynthesis CL(18:2(9Z,12Z)/22:5(4Z,7Z,10Z,13Z,16Z)/22:6(4Z,7Z,10Z,13Z,16Z,19Z)/18:2(9Z,12Z)) (SMP0094976, PW095997)

Organism: Rattus norvegicus
Category: Metabolic

Reactions and transport
1. NADH + Dihydroxyacetone phosphate + Hydrogen Ion => NAD + Glycerol 3-phosphate; catalyst: Glycerol-3-phosphate dehydrogenase [NAD(+)], cytoplasmic (Gpd1l)
2. Linoleoyl-CoA + Glycerol 3-phosphate => Coenzyme A + LPA(18:2(9Z,12Z)/0:0); catalyst: Glycerol-3-phosphate acyltransferase 2, mitochondrial (Gpat2)
3. Osbondoyl-CoA + LPA(18:2(9Z,12Z)/0:0) => Coenzyme A + PA(18:2(9Z,12Z)/22:5(4Z,7Z,10Z,13Z,16Z)); catalyst: 1-acylglycerol-3-phosphate O-acyltransferase 1
4. Transport: PA(18:2(9Z,12Z)/22:5(4Z,7Z,10Z,13Z,16Z)) [Mitochondrial Outer Membrane] => PA(18:2(9Z,12Z)/22:5(4Z,7Z,10Z,13Z,16Z)) [Mitochondrial Inner Membrane]
5. PA(18:2(9Z,12Z)/22:5(4Z,7Z,10Z,13Z,16Z)) + Cytidine triphosphate => CDP-DG(18:2(9Z,12Z)/22:5(4Z,7Z,10Z,13Z,16Z)) + Pyrophosphate; catalyst: Phosphatidate cytidylyltransferase (Cds2); EC 2.7.7.41
6. CDP-DG(18:2(9Z,12Z)/22:5(4Z,7Z,10Z,13Z,16Z)) + Glycerol 3-phosphate => Cytidine monophosphate + PGP(18:2(9Z,12Z)/22:5(4Z,7Z,10Z,13Z,16Z)); catalyst: CDP-diacylglycerol--glycerol-3-phosphate 3-phosphatidyltransferase (Pgs1); EC 2.7.8.5
7. Water + PGP(18:2(9Z,12Z)/22:5(4Z,7Z,10Z,13Z,16Z)) => PG(18:2(9Z,12Z)/22:5(4Z,7Z,10Z,13Z,16Z)) + Phosphate; catalyst: Phosphatidylglycerophosphatase and protein-tyrosine phosphatase 1 (Ptpmt1)
8. PG(18:2(9Z,12Z)/22:5(4Z,7Z,10Z,13Z,16Z)) + CDP-DG(22:6(4Z,7Z,10Z,13Z,16Z,19Z)/18:2(9Z,12Z)) => Cytidine monophosphate + CL(18:2(9Z,12Z)/22:5(4Z,7Z,10Z,13Z,16Z)/22:6(4Z,7Z,10Z,13Z,16Z,19Z)/18:2(9Z,12Z)); catalyst: Cardiolipin synthase (CMP-forming) (Crls1)

Linked pathways
Glycolysis via Dihydroxyacetone phosphate

Proteins
Phosphatidate cytidylyltransferase (Cds2, G3V8W2); Phosphatidylglycerophosphatase and protein-tyrosine phosphatase 1 (Ptpmt1, G3V7B6); CDP-diacylglycerol--glycerol-3-phosphate 3-phosphatidyltransferase (Pgs1, D4A5W8); Cardiolipin synthase (CMP-forming) (Crls1, Q5U2V5); Glycerol-3-phosphate dehydrogenase [NAD(+)] (Gpd1l, D3ZAP9); Glycerol-3-phosphate acyltransferase 2, mitochondrial (Gpat2, D3ZI76); 1-acylglycerol-3-phosphate O-acyltransferase 1

Metabolites
CDP-DG(18:2(9Z,12Z)/22:5(4Z,7Z,10Z,13Z,16Z)); CDP-DG(22:6(4Z,7Z,10Z,13Z,16Z,19Z)/18:2(9Z,12Z)); CL(18:2(9Z,12Z)/22:5(4Z,7Z,10Z,13Z,16Z)/22:6(4Z,7Z,10Z,13Z,16Z,19Z)/18:2(9Z,12Z)); Coenzyme A; Cytidine monophosphate; Cytidine triphosphate; Dihydroxyacetone phosphate; Glycerol 3-phosphate; Hydrogen Ion; LPA(18:2(9Z,12Z)/0:0); Linoleoyl-CoA; NAD; NADH; Osbondoyl-CoA; PA(18:2(9Z,12Z)/22:5(4Z,7Z,10Z,13Z,16Z)); PG(18:2(9Z,12Z)/22:5(4Z,7Z,10Z,13Z,16Z)); PGP(18:2(9Z,12Z)/22:5(4Z,7Z,10Z,13Z,16Z)); Phosphate; Pyrophosphate; Water

Description
Cardiolipin (CL) is an important component of the inner mitochondrial membrane where it constitutes about 20% of the total lipid composition. It is essential for the optimal function of numerous enzymes that are involved in mitochondrial energy metabolism (Wikipedia). Cardiolipin biosynthesis occurs mainly in the mitochondria, but there also exists an alternative synthesis route for CDP-diacylglycerol that takes place in the endoplasmic reticulum. This second route may supplement this pathway. All membrane-localized enzymes are coloured dark green in the image. First, dihydroxyacetone phosphate (or glycerone phosphate) from glycolysis is used by the cytosolic enzyme glycerol-3-phosphate dehydrogenase [NAD(+)] to synthesize sn-glycerol 3-phosphate. Second, the mitochondrial outer membrane enzyme glycerol-3-phosphate acyltransferase esterifies an acyl-group to the sn-1 position of sn-glycerol 3-phosphate to form 1-acyl-sn-glycerol 3-phosphate (lysophosphatidic acid or LPA). Third, the enzyme 1-acyl-sn-glycerol-3-phosphate acyltransferase converts LPA into phosphatidic acid (PA or 1,2-diacyl-sn-glycerol 3-phosphate) by esterifying an acyl-group to the sn-2 position of the glycerol backbone. PA is then transferred to the inner mitochondrial membrane to continue cardiolipin synthesis. Fourth, magnesium-dependent phosphatidate cytidylyltransferase catalyzes the conversion of PA into CDP-diacylglycerol. Fifth, CDP-diacylglycerol--glycerol-3-phosphate 3-phosphatidyltransferase synthesizes phosphatidylglycerophosphate (PGP). Sixth, phosphatidylglycerophosphatase and protein-tyrosine phosphatase dephosphorylates PGP to form phosphatidylglycerol (PG). Last, cardiolipin synthase catalyzes the synthesis of cardiolipin by transferring a phosphatidyl group from a second CDP-diacylglycerol to PG. It requires a divalent metal cation cofactor.